# Biosynthesis of various plant secondary metabolites - Synechocystis sp. PCC 6803 PCC-N
KEGG pathway sys00999
Organism: Synechocystis sp. PCC 6803 PCC-N (Prokaryotes > Bacteria > Cyanobacteriota > Synechocystis)
Projected from a reference pathway through KEGG orthologs, so not all of it need apply to this organism.
Class: Metabolism > Biosynthesis of other secondary metabolites

Reactions:
* L-Methionine => S-Adenosyl-L-methionine. Orthophosphate + Diphosphate + S-Adenosyl-L-methionine <=> ATP + L-Methionine + H2O (R00177, EC 2.5.1.6). Catalysed by S-adenosylmethionine synthetase: metX (SYNPCCN_0311).
* cis-beta-D-Glucosyl-2-hydroxycinnamate => cis-2-Hydroxycinnamate. cis-beta-D-Glucosyl-2-hydroxycinnamate + H2O <=> cis-2-Hydroxycinnamate + D-Glucose (R04998, EC 3.2.1.21). Catalysed by beta-glucosidase: bgl (SYNPCCN_1859).
